Pathway: Glycerophospholipid metabolism - Mycoplasmoides gallisepticum R(low)
KEGG pathway mga00564
Organism: Mycoplasmoides gallisepticum R(low) (Prokaryotes > Bacteria > Mycoplasmatota > Mycoplasmoides)
Projected from a reference pathway through KEGG orthologs, so not all of it need apply to this organism.
Class: Metabolism > Lipid metabolism

Reactions:
- Phosphatidate => CDP-diacylglycerol. CTP + Phosphatidate <=> Diphosphate + CDP-diacylglycerol (R01799, EC 2.7.7.41). Catalysed by phosphatidate cytidylyltransferase: cdsA (MGA_0785).
- sn-Glycerol 3-phosphate <=> Glycerone phosphate. sn-Glycerol 3-phosphate + NAD+ <=> Glycerone phosphate + NADH + H+ (R00842, EC 1.1.1.94). Catalysed by glycerol-3-phosphate dehydrogenase (NAD(P)+): gpsA (MGA_1133).
- 1-Acyl-sn-glycerol 3-phosphate => Phosphatidate. Phosphatidate + CoA <=> 1-Acyl-sn-glycerol 3-phosphate + Acyl-CoA (R02241, EC 2.3.1.51). Catalysed by 1-acyl-sn-glycerol-3-phosphate acyltransferase: plsC (MGA_0039).
- sn-Glycerol 3-phosphate <=> Glycerone phosphate. sn-Glycerol 3-phosphate + NADP+ <=> Glycerone phosphate + NADPH + H+ (R00844, EC 1.1.1.94). Catalysed by glycerol-3-phosphate dehydrogenase (NAD(P)+): gpsA.
- sn-Glycerol 3-phosphate <=> Glycerone phosphate. sn-Glycerol 3-phosphate + FAD <=> Glycerone phosphate + FADH2 (R00848, EC 1.1.5.3). Catalysed by glycerol-3-phosphate dehydrogenase: glpO (MGA_0646).
- sn-Glycerol 3-phosphate => 1-Acyl-sn-glycerol 3-phosphate. Acyl phosphate + sn-Glycerol 3-phosphate <=> 1-Acyl-sn-glycerol 3-phosphate + Orthophosphate (R12241, EC 2.3.1.275). Catalysed by acyl phosphate:glycerol-3-phosphate acyltransferase: MGA_0008.
- CDP-diacylglycerol => Phosphatidylglycerophosphate. CDP-diacylglycerol + sn-Glycerol 3-phosphate <=> CMP + Phosphatidylglycerophosphate (R01801, EC 2.7.8.5). Catalysed by CDP-diacylglycerol---glycerol-3-phosphate 3-phosphatidyltransferase: pgsA (MGA_1067).
